MetaCyc:thiazole component of thiamine diphosphate biosynthesis III in an organism or community that the file does not name
Subsystem of Model Exported from COBRA Toolbox (emilpaulitz/PCM), a genome-scale metabolic model of an organism or community that the file does not name. It holds 3 reactions and 1 gene.

reaction | equation | compartment | EC | gene rule | PMID
R10685: NAD+:glycine ADP-D-ribosyltransferase (dehydroalanine-producing) | Nicotinamide adenine dinucleotide + Glycine + H+, proton + [Protein]-L-cysteine => 3 H2O, water + ADP-5-ethyl-4-methylthiazole-2-carboxylate + Nicotinamide + [Protein]-dehydroalanine | chloroplast | 2.4.2.60 | At5g54770 | -
R10711 | H2O, water + ADP-5-ethyl-4-methylthiazole-2-carboxylate <=> Adenosine 5-monophosphate + 2 H+, proton + 2-(2-Carboxy-4-methylthiazol-5-yl)ethyl phosphate | chloroplast | - | At5g54770 | -
protCysRec_h: unknown reaction; added to make thiamine phostphate biosynthesis possible | H+, proton + Hydrosulfide + [Protein]-dehydroalanine => [Protein]-L-cysteine | chloroplast | - | - | -